Lysine degradation - Streptomyces sp. Sge12
KEGG pathway stsg00310
Organism: Streptomyces sp. Sge12 (Prokaryotes > Bacteria > Actinomycetota > Streptomyces)
Projected from a reference pathway through KEGG orthologs, so not all of it need apply to this organism.
Only part of this genome's gene assignments is listed here.
Class: Metabolism > Amino acid metabolism

Reactions:
* 5-Aminopentanoate <=> 5-Oxopentanoate. 5-Aminopentanoate + 2-Oxoglutarate <=> 5-Oxopentanoate + L-Glutamate (R02274, EC 2.6.1.48). Catalysed by 4-aminobutyrate aminotransferase / (S)-3-amino-2-methylpropionate transaminase / 5-aminovalerate transaminase: B6R96_10160.
* 5-Oxopentanoate <=> Glutarate. 5-Oxopentanoate + NAD+ + H2O <=> Glutarate + NADH + H+ (R02401, EC 1.2.1.20). Catalysed by succinate-semialdehyde dehydrogenase / glutarate-semialdehyde dehydrogenase: B6R96_13895, gabD2 (B6R96_14545).
* Cadaverine => 5-Aminopentanal. Cadaverine + 2-Oxoglutarate <=> 5-Aminopentanal + L-Glutamate (R12214, EC 2.6.1.82). Catalysed by putrescine aminotransferase: B6R96_33285.
* 4-Trimethylammoniobutanal => 4-Trimethylammoniobutanoate. 4-Trimethylammoniobutanal + NAD+ + H2O <=> 4-Trimethylammoniobutanoate + NADH + H+ (R03283, EC 1.2.1.3). Catalysed by aldehyde dehydrogenase (NAD+): B6R96_14005, B6R96_16500, B6R96_31220.
